Sulfur metabolism in Micromonospora aurantiaca ATCC 27029
Subsystem of KBase model GCF_000145235.1, a genome-scale metabolic model of Micromonospora aurantiaca ATCC 27029. It holds 3 reactions and 2 genes.
The model file names no subsystems; reactions are grouped by the subsystem or pathway that their identifiers have in BiGG, VMH, KEGG or MetaCyc, so a group may be only a fragment of its pathway.

1. AMP,sulfite:thioredoxin-disulfide oxidoreductase(adenosine-5'-phosphosulfate-forming) (rxn05256_c0), EC 1.8.4.10
   APS + trdrd => AMP + H+ + Sulfite + trdox  (cytosol)
   Genes: MICAU_RS26145

2. adenosine 3',5'-bisphosphate,sulfite:oxidized-thioredoxin oxidoreductase (3'-phosphoadenosine-5'-phosphosulfate -forming) (rxn05239_c0), EC 1.8.4.8
   3-phosphoadenylylsulfate + trdrd => Adenosine 3-5-bisphosphate + H+ + Sulfite + trdox  (cytosol)
   Genes: MICAU_RS26145

3. FMNH2-dependent monooxygenase (methanesulfonate) (rxn08468_c0), EC 1.14.14.34
   O2 + FMNH2 + methanesulfonate => H2O + FMN + Formaldehyde + H+ + Sulfite  (cytosol)
   Genes: MICAU_RS17830